Reactions with no subsystem in an organism or community that the file does not name (part 53 of 112)
Subsystem of pcSecKmarx (edkerk/pcSecYeastSpecies), a genome-scale metabolic model of an organism or community that the file does not name. It holds 17112 reactions and 738 genes.

- KLMA 70179 folding -> r 0136 1 rvs complex in the cytoplasm. r_0136_1_rvs_complex_formation, no gene assigned.
- KLMA 30602 folding -> r 0137 1 fwd complex in the cytoplasm. r_0137_1_fwd_complex_formation, no gene assigned.
- KLMA 30602 folding -> r 0137 1 rvs complex in the cytoplasm. r_0137_1_rvs_complex_formation, no gene assigned.
- KLMA 50533 folding -> r 0137 2 fwd complex in the cytoplasm. r_0137_2_fwd_complex_formation, no gene assigned.
- KLMA 50533 folding -> r 0137 2 rvs complex in the cytoplasm. r_0137_2_rvs_complex_formation, no gene assigned.
- KLMA 30602 folding -> r 0139 1 fwd complex in the cytoplasm. r_0139_1_fwd_complex_formation, no gene assigned.
- KLMA 30602 folding -> r 0139 1 rvs complex in the cytoplasm. r_0139_1_rvs_complex_formation, no gene assigned.
- KLMA 50533 folding -> r 0139 2 fwd complex in the cytoplasm. r_0139_2_fwd_complex_formation, no gene assigned.
- KLMA 50533 folding -> r 0139 2 rvs complex in the cytoplasm. r_0139_2_rvs_complex_formation, no gene assigned.
- KLMA 50016 folding -> r 0142 1 fwd complex in the cytoplasm. r_0142_1_fwd_complex_formation, no gene assigned.
- KLMA 50016 folding -> r 0142 1 rvs complex in the cytoplasm. r_0142_1_rvs_complex_formation, no gene assigned.
- KLMA 50017 folding -> r 0142 2 fwd complex in the cytoplasm. r_0142_2_fwd_complex_formation, no gene assigned.
- KLMA 50017 folding -> r 0142 2 rvs complex in the cytoplasm. r_0142_2_rvs_complex_formation, no gene assigned.
- KLMA 50016 folding -> r 0143 1 fwd complex in the cytoplasm. r_0143_1_fwd_complex_formation, no gene assigned.
- KLMA 50016 folding -> r 0143 1 rvs complex in the cytoplasm. r_0143_1_rvs_complex_formation, no gene assigned.
- KLMA 50017 folding -> r 0143 2 fwd complex in the cytoplasm. r_0143_2_fwd_complex_formation, no gene assigned.
- KLMA 50017 folding -> r 0143 2 rvs complex in the cytoplasm. r_0143_2_rvs_complex_formation, no gene assigned.
- KLMA 70102 folding -> r 0147 2 complex in the cytoplasm. r_0147_2_complex_formation, no gene assigned.
- KLMA 30314 folding -> r 0148 3 complex in the cytoplasm. r_0148_3_complex_formation, no gene assigned.
- KLMA 50575 folding -> r 0149 complex in the cytoplasm. r_0149_complex_formation, no gene assigned.
- KLMA 70102 folding -> r 0150 2 complex in the cytoplasm. r_0150_2_complex_formation, no gene assigned.
- KLMA 80017 folding -> r 0151 1 fwd complex in the cytoplasm. r_0151_1_fwd_complex_formation, no gene assigned.
- KLMA 80017 folding -> r 0151 1 rvs complex in the cytoplasm. r_0151_1_rvs_complex_formation, no gene assigned.
- KLMA 80018 folding -> r 0151 2 fwd complex in the cytoplasm. r_0151_2_fwd_complex_formation, no gene assigned.
- KLMA 80018 folding -> r 0151 2 rvs complex in the cytoplasm. r_0151_2_rvs_complex_formation, no gene assigned.
- KLMA 50129 folding -> r 0152 complex in the cytoplasm. r_0152_complex_formation, no gene assigned.
- KLMA 50389 folding -> r 0153 1 complex in the cytoplasm. r_0153_1_complex_formation, no gene assigned.
- KLMA 60227 folding -> r 0153 2 complex in the cytoplasm. r_0153_2_complex_formation, no gene assigned.
- KLMA 60260 folding -> r 0154 fwd complex in the cytoplasm. r_0154_fwd_complex_formation, no gene assigned.
- KLMA 60260 folding -> r 0154 rvs complex in the cytoplasm. r_0154_rvs_complex_formation, no gene assigned.
- KLMA 70370 folding -> r 0155 complex in the cytoplasm. r_0155_complex_formation, no gene assigned.
- KLMA 50536 folding -> r 0156 fwd complex in the cytoplasm. r_0156_fwd_complex_formation, no gene assigned.
- KLMA 50536 folding -> r 0156 rvs complex in the cytoplasm. r_0156_rvs_complex_formation, no gene assigned.
- KLMA 50536 folding -> r 0157 fwd complex in the cytoplasm. r_0157_fwd_complex_formation, no gene assigned.
- KLMA 50536 folding -> r 0157 rvs complex in the cytoplasm. r_0157_rvs_complex_formation, no gene assigned.
- KLMA 20473 folding -> r 0158 fwd complex in the cytoplasm. r_0158_fwd_complex_formation, no gene assigned.
- KLMA 20473 folding -> r 0158 rvs complex in the cytoplasm. r_0158_rvs_complex_formation, no gene assigned.
- KLMA 80302 folding -> r 0159 fwd complex in the cytoplasm. r_0159_fwd_complex_formation, no gene assigned.
- KLMA 80302 folding -> r 0159 rvs complex in the cytoplasm. r_0159_rvs_complex_formation, no gene assigned.
- KLMA 40388 folding -> r 0160 complex in the cytoplasm. r_0160_complex_formation, no gene assigned.
- KLMA 60452 folding -> r 0161 1 complex in the cytoplasm. r_0161_1_complex_formation, no gene assigned.
- KLMA 60019 folding -> r 0161 2 complex in the cytoplasm. r_0161_2_complex_formation, no gene assigned.
- KLMA 50082 folding -> r 0162 complex in the cytoplasm. r_0162_complex_formation, no gene assigned.
- KLMA 50419 folding -> r 0163 2 complex in the cytoplasm. r_0163_2_complex_formation, no gene assigned.
- KLMA 60452 folding -> r 0164 complex in the cytoplasm. r_0164_complex_formation, no gene assigned.
- KLMA 40388 folding -> r 0165 fwd complex in the cytoplasm. r_0165_fwd_complex_formation, no gene assigned.
- KLMA 40388 folding -> r 0165 rvs complex in the cytoplasm. r_0165_rvs_complex_formation, no gene assigned.
- KLMA 10464 folding -> r 0166 1 fwd complex in the cytoplasm. r_0166_1_fwd_complex_formation, no gene assigned.
- KLMA 10464 folding -> r 0166 1 rvs complex in the cytoplasm. r_0166_1_rvs_complex_formation, no gene assigned.
- KLMA 20781 folding -> r 0166 2 fwd complex in the cytoplasm. r_0166_2_fwd_complex_formation, no gene assigned.
- KLMA 20781 folding -> r 0166 2 rvs complex in the cytoplasm. r_0166_2_rvs_complex_formation, no gene assigned.
- KLMA 40153 folding -> r 0166 4 fwd complex in the cytoplasm. r_0166_4_fwd_complex_formation, no gene assigned.
- KLMA 40153 folding -> r 0166 4 rvs complex in the cytoplasm. r_0166_4_rvs_complex_formation, no gene assigned.
- KLMA 50315 folding -> r 0167 1 fwd complex in the cytoplasm. r_0167_1_fwd_complex_formation, no gene assigned.
- KLMA 50315 folding -> r 0167 1 rvs complex in the cytoplasm. r_0167_1_rvs_complex_formation, no gene assigned.
- KLMA 50315 folding -> r 0168 1 fwd complex in the cytoplasm. r_0168_1_fwd_complex_formation, no gene assigned.
- KLMA 50315 folding -> r 0168 1 rvs complex in the cytoplasm. r_0168_1_rvs_complex_formation, no gene assigned.
- KLMA 60279 folding -> r 0172 complex in the cytoplasm. r_0172_complex_formation, no gene assigned.
- KLMA 50471 folding + KLMA 40494 folding -> r 0173 complex in the cytoplasm. r_0173_complex_formation, no gene assigned.
- KLMA 70271 folding -> r 0174 fwd complex in the cytoplasm. r_0174_fwd_complex_formation, no gene assigned.
- KLMA 70271 folding -> r 0174 rvs complex in the cytoplasm. r_0174_rvs_complex_formation, no gene assigned.
- KLMA 60383 folding -> r 0178 fwd complex in the cytoplasm. r_0178_fwd_complex_formation, no gene assigned.
- KLMA 60383 folding -> r 0178 rvs complex in the cytoplasm. r_0178_rvs_complex_formation, no gene assigned.
- KLMA 60029 folding -> r 0179 1 complex in the cytoplasm. r_0179_1_complex_formation, no gene assigned.
- KLMA 60029 folding -> r 0180 1 complex in the cytoplasm. r_0180_1_complex_formation, no gene assigned.
- KLMA 30088 folding -> r 0181 1 complex in the cytoplasm. r_0181_1_complex_formation, no gene assigned.
- KLMA 70312 folding -> r 0181 2 complex in the cytoplasm. r_0181_2_complex_formation, no gene assigned.
- KLMA 60029 folding -> r 0185 1 complex in the cytoplasm. r_0185_1_complex_formation, no gene assigned.
- KLMA 60029 folding -> r 0186 1 complex in the cytoplasm. r_0186_1_complex_formation, no gene assigned.
- KLMA 60029 folding -> r 0187 1 complex in the cytoplasm. r_0187_1_complex_formation, no gene assigned.
- KLMA 60029 folding -> r 0188 1 complex in the cytoplasm. r_0188_1_complex_formation, no gene assigned.
- KLMA 60029 folding -> r 0189 1 complex in the cytoplasm. r_0189_1_complex_formation, no gene assigned.
- KLMA 40526 folding -> r 0190 1 complex in the cytoplasm. r_0190_1_complex_formation, no gene assigned.
- KLMA 70219 folding -> r 0190 2 complex in the cytoplasm. r_0190_2_complex_formation, no gene assigned.
- KLMA 40526 folding -> r 0191 1 complex in the cytoplasm. r_0191_1_complex_formation, no gene assigned.
- KLMA 70219 folding -> r 0191 2 complex in the cytoplasm. r_0191_2_complex_formation, no gene assigned.
- KLMA 40526 folding -> r 0192 1 fwd complex in the cytoplasm. r_0192_1_fwd_complex_formation, no gene assigned.
- KLMA 40526 folding -> r 0192 1 rvs complex in the cytoplasm. r_0192_1_rvs_complex_formation, no gene assigned.
- KLMA 70219 folding -> r 0192 2 fwd complex in the cytoplasm. r_0192_2_fwd_complex_formation, no gene assigned.
- KLMA 70219 folding -> r 0192 2 rvs complex in the cytoplasm. r_0192_2_rvs_complex_formation, no gene assigned.
- KLMA 20796 folding -> r 0192 3 fwd complex in the cytoplasm. r_0192_3_fwd_complex_formation, no gene assigned.
- KLMA 20796 folding -> r 0192 3 rvs complex in the cytoplasm. r_0192_3_rvs_complex_formation, no gene assigned.
- KLMA 40526 folding -> r 0193 1 fwd complex in the cytoplasm. r_0193_1_fwd_complex_formation, no gene assigned.
- KLMA 40526 folding -> r 0193 1 rvs complex in the cytoplasm. r_0193_1_rvs_complex_formation, no gene assigned.
- KLMA 20796 folding -> r 0193 2 fwd complex in the cytoplasm. r_0193_2_fwd_complex_formation, no gene assigned.
- KLMA 20796 folding -> r 0193 2 rvs complex in the cytoplasm. r_0193_2_rvs_complex_formation, no gene assigned.
- KLMA 40526 folding -> r 0194 complex in the cytoplasm. r_0194_complex_formation, no gene assigned.
- KLMA 40526 folding -> r 0195 complex in the cytoplasm. r_0195_complex_formation, no gene assigned.
- KLMA 40526 folding -> r 0197 complex in the cytoplasm. r_0197_complex_formation, no gene assigned.
- KLMA 60469 folding -> r 0200 fwd complex in the cytoplasm. r_0200_fwd_complex_formation, no gene assigned.
- KLMA 60469 folding -> r 0200 rvs complex in the cytoplasm. r_0200_rvs_complex_formation, no gene assigned.
- KLMA 60469 folding -> r 0201 fwd complex in the cytoplasm. r_0201_fwd_complex_formation, no gene assigned.
- KLMA 60469 folding -> r 0201 rvs complex in the cytoplasm. r_0201_rvs_complex_formation, no gene assigned.
- KLMA 60469 folding -> r 0202 fwd complex in the cytoplasm. r_0202_fwd_complex_formation, no gene assigned.
- KLMA 60469 folding -> r 0202 rvs complex in the cytoplasm. r_0202_rvs_complex_formation, no gene assigned.
- KLMA 60469 folding -> r 0203 fwd complex in the cytoplasm. r_0203_fwd_complex_formation, no gene assigned.
- KLMA 60469 folding -> r 0203 rvs complex in the cytoplasm. r_0203_rvs_complex_formation, no gene assigned.
- KLMA 40526 folding -> r 0204 fwd complex in the cytoplasm. r_0204_fwd_complex_formation, no gene assigned.
- KLMA 40526 folding -> r 0204 rvs complex in the cytoplasm. r_0204_rvs_complex_formation, no gene assigned.
- KLMA 40526 folding -> r 0205 fwd complex in the cytoplasm. r_0205_fwd_complex_formation, no gene assigned.
- KLMA 40526 folding -> r 0205 rvs complex in the cytoplasm. r_0205_rvs_complex_formation, no gene assigned.
- KLMA 40526 folding -> r 0206 1 fwd complex in the cytoplasm. r_0206_1_fwd_complex_formation, no gene assigned.
- KLMA 40526 folding -> r 0206 1 rvs complex in the cytoplasm. r_0206_1_rvs_complex_formation, no gene assigned.
- KLMA 70219 folding -> r 0206 2 fwd complex in the cytoplasm. r_0206_2_fwd_complex_formation, no gene assigned.
- KLMA 70219 folding -> r 0206 2 rvs complex in the cytoplasm. r_0206_2_rvs_complex_formation, no gene assigned.
- KLMA 40526 folding -> r 0207 1 fwd complex in the cytoplasm. r_0207_1_fwd_complex_formation, no gene assigned.
- KLMA 40526 folding -> r 0207 1 rvs complex in the cytoplasm. r_0207_1_rvs_complex_formation, no gene assigned.
- KLMA 70219 folding -> r 0207 2 fwd complex in the cytoplasm. r_0207_2_fwd_complex_formation, no gene assigned.
- KLMA 70219 folding -> r 0207 2 rvs complex in the cytoplasm. r_0207_2_rvs_complex_formation, no gene assigned.
- KLMA 70219 folding -> r 0210 fwd complex in the cytoplasm. r_0210_fwd_complex_formation, no gene assigned.
- KLMA 70219 folding -> r 0210 rvs complex in the cytoplasm. r_0210_rvs_complex_formation, no gene assigned.
- KLMA 70219 folding -> r 0211 fwd complex in the cytoplasm. r_0211_fwd_complex_formation, no gene assigned.
- KLMA 70219 folding -> r 0211 rvs complex in the cytoplasm. r_0211_rvs_complex_formation, no gene assigned.
- KLMA 40526 folding -> r 0212 1 fwd complex in the cytoplasm. r_0212_1_fwd_complex_formation, no gene assigned.
- KLMA 40526 folding -> r 0212 1 rvs complex in the cytoplasm. r_0212_1_rvs_complex_formation, no gene assigned.
- KLMA 70219 folding -> r 0212 2 fwd complex in the cytoplasm. r_0212_2_fwd_complex_formation, no gene assigned.
- KLMA 70219 folding -> r 0212 2 rvs complex in the cytoplasm. r_0212_2_rvs_complex_formation, no gene assigned.
- KLMA 70219 folding -> r 0213 fwd complex in the cytoplasm. r_0213_fwd_complex_formation, no gene assigned.
- KLMA 70219 folding -> r 0213 rvs complex in the cytoplasm. r_0213_rvs_complex_formation, no gene assigned.
- KLMA 40526 folding -> r 0214 1 fwd complex in the cytoplasm. r_0214_1_fwd_complex_formation, no gene assigned.
- KLMA 40526 folding -> r 0214 1 rvs complex in the cytoplasm. r_0214_1_rvs_complex_formation, no gene assigned.
- KLMA 70219 folding -> r 0214 2 fwd complex in the cytoplasm. r_0214_2_fwd_complex_formation, no gene assigned.
- KLMA 70219 folding -> r 0214 2 rvs complex in the cytoplasm. r_0214_2_rvs_complex_formation, no gene assigned.
- KLMA 40526 folding -> r 0215 1 fwd complex in the cytoplasm. r_0215_1_fwd_complex_formation, no gene assigned.
- KLMA 40526 folding -> r 0215 1 rvs complex in the cytoplasm. r_0215_1_rvs_complex_formation, no gene assigned.
- KLMA 70219 folding -> r 0215 2 fwd complex in the cytoplasm. r_0215_2_fwd_complex_formation, no gene assigned.
- KLMA 70219 folding -> r 0215 2 rvs complex in the cytoplasm. r_0215_2_rvs_complex_formation, no gene assigned.
- KLMA 40526 folding -> r 0216 1 fwd complex in the cytoplasm. r_0216_1_fwd_complex_formation, no gene assigned.
- KLMA 40526 folding -> r 0216 1 rvs complex in the cytoplasm. r_0216_1_rvs_complex_formation, no gene assigned.
- KLMA 70219 folding -> r 0216 2 fwd complex in the cytoplasm. r_0216_2_fwd_complex_formation, no gene assigned.
- KLMA 70219 folding -> r 0216 2 rvs complex in the cytoplasm. r_0216_2_rvs_complex_formation, no gene assigned.
- KLMA 40526 folding -> r 0217 1 fwd complex in the cytoplasm. r_0217_1_fwd_complex_formation, no gene assigned.
- KLMA 40526 folding -> r 0217 1 rvs complex in the cytoplasm. r_0217_1_rvs_complex_formation, no gene assigned.
- KLMA 70219 folding -> r 0217 2 fwd complex in the cytoplasm. r_0217_2_fwd_complex_formation, no gene assigned.
- KLMA 70219 folding -> r 0217 2 rvs complex in the cytoplasm. r_0217_2_rvs_complex_formation, no gene assigned.
- KLMA 40526 folding -> r 0218 1 fwd complex in the cytoplasm. r_0218_1_fwd_complex_formation, no gene assigned.
- KLMA 40526 folding -> r 0218 1 rvs complex in the cytoplasm. r_0218_1_rvs_complex_formation, no gene assigned.
- KLMA 70219 folding -> r 0218 2 fwd complex in the cytoplasm. r_0218_2_fwd_complex_formation, no gene assigned.
- KLMA 70219 folding -> r 0218 2 rvs complex in the cytoplasm. r_0218_2_rvs_complex_formation, no gene assigned.
- KLMA 40526 folding -> r 0219 1 fwd complex in the cytoplasm. r_0219_1_fwd_complex_formation, no gene assigned.
- KLMA 40526 folding -> r 0219 1 rvs complex in the cytoplasm. r_0219_1_rvs_complex_formation, no gene assigned.
- KLMA 70219 folding -> r 0219 2 fwd complex in the cytoplasm. r_0219_2_fwd_complex_formation, no gene assigned.
- KLMA 70219 folding -> r 0219 2 rvs complex in the cytoplasm. r_0219_2_rvs_complex_formation, no gene assigned.
- KLMA 40526 folding -> r 0220 1 fwd complex in the cytoplasm. r_0220_1_fwd_complex_formation, no gene assigned.
- KLMA 40526 folding -> r 0220 1 rvs complex in the cytoplasm. r_0220_1_rvs_complex_formation, no gene assigned.
- KLMA 70219 folding -> r 0220 2 fwd complex in the cytoplasm. r_0220_2_fwd_complex_formation, no gene assigned.
- KLMA 70219 folding -> r 0220 2 rvs complex in the cytoplasm. r_0220_2_rvs_complex_formation, no gene assigned.
- KLMA 40526 folding -> r 0221 1 fwd complex in the cytoplasm. r_0221_1_fwd_complex_formation, no gene assigned.
- KLMA 40526 folding -> r 0221 1 rvs complex in the cytoplasm. r_0221_1_rvs_complex_formation, no gene assigned.
- KLMA 70219 folding -> r 0221 2 fwd complex in the cytoplasm. r_0221_2_fwd_complex_formation, no gene assigned.
- KLMA 70219 folding -> r 0221 2 rvs complex in the cytoplasm. r_0221_2_rvs_complex_formation, no gene assigned.
- KLMA 40526 folding -> r 0222 1 fwd complex in the cytoplasm. r_0222_1_fwd_complex_formation, no gene assigned.
- KLMA 40526 folding -> r 0222 1 rvs complex in the cytoplasm. r_0222_1_rvs_complex_formation, no gene assigned.
- KLMA 70219 folding -> r 0222 2 fwd complex in the cytoplasm. r_0222_2_fwd_complex_formation, no gene assigned.
- KLMA 70219 folding -> r 0222 2 rvs complex in the cytoplasm. r_0222_2_rvs_complex_formation, no gene assigned.
- KLMA 40526 folding -> r 0223 1 fwd complex in the cytoplasm. r_0223_1_fwd_complex_formation, no gene assigned.
- KLMA 40526 folding -> r 0223 1 rvs complex in the cytoplasm. r_0223_1_rvs_complex_formation, no gene assigned.
- KLMA 70219 folding -> r 0223 2 fwd complex in the cytoplasm. r_0223_2_fwd_complex_formation, no gene assigned.
- KLMA 70219 folding -> r 0223 2 rvs complex in the cytoplasm. r_0223_2_rvs_complex_formation, no gene assigned.
- KLMA 40526 folding -> r 0224 1 fwd complex in the cytoplasm. r_0224_1_fwd_complex_formation, no gene assigned.
- KLMA 40526 folding -> r 0224 1 rvs complex in the cytoplasm. r_0224_1_rvs_complex_formation, no gene assigned.
- KLMA 70219 folding -> r 0224 2 fwd complex in the cytoplasm. r_0224_2_fwd_complex_formation, no gene assigned.
- KLMA 70219 folding -> r 0224 2 rvs complex in the cytoplasm. r_0224_2_rvs_complex_formation, no gene assigned.
- KLMA 40526 folding -> r 0225 1 fwd complex in the cytoplasm. r_0225_1_fwd_complex_formation, no gene assigned.
- KLMA 40526 folding -> r 0225 1 rvs complex in the cytoplasm. r_0225_1_rvs_complex_formation, no gene assigned.
- KLMA 70219 folding -> r 0225 2 fwd complex in the cytoplasm. r_0225_2_fwd_complex_formation, no gene assigned.
- KLMA 70219 folding -> r 0225 2 rvs complex in the cytoplasm. r_0225_2_rvs_complex_formation, no gene assigned.
- KLMA 40526 folding -> r 0226 1 fwd complex in the cytoplasm. r_0226_1_fwd_complex_formation, no gene assigned.
- KLMA 40526 folding -> r 0226 1 rvs complex in the cytoplasm. r_0226_1_rvs_complex_formation, no gene assigned.
- KLMA 70219 folding -> r 0226 2 fwd complex in the cytoplasm. r_0226_2_fwd_complex_formation, no gene assigned.
- KLMA 70219 folding -> r 0226 2 rvs complex in the cytoplasm. r_0226_2_rvs_complex_formation, no gene assigned.
- KLMA 40526 folding -> r 0229 2 complex in the cytoplasm. r_0229_2_complex_formation, no gene assigned.
- KLMA 70219 folding -> r 0229 3 complex in the cytoplasm. r_0229_3_complex_formation, no gene assigned.
- KLMA 40526 folding -> r 0230 2 complex in the cytoplasm. r_0230_2_complex_formation, no gene assigned.
- KLMA 70219 folding -> r 0230 3 complex in the cytoplasm. r_0230_3_complex_formation, no gene assigned.
- KLMA 40526 folding -> r 0231 1 fwd complex in the cytoplasm. r_0231_1_fwd_complex_formation, no gene assigned.
- KLMA 40526 folding -> r 0231 1 rvs complex in the cytoplasm. r_0231_1_rvs_complex_formation, no gene assigned.
- KLMA 70219 folding -> r 0231 2 fwd complex in the cytoplasm. r_0231_2_fwd_complex_formation, no gene assigned.
- KLMA 70219 folding -> r 0231 2 rvs complex in the cytoplasm. r_0231_2_rvs_complex_formation, no gene assigned.
- KLMA 40526 folding -> r 0232 1 fwd complex in the cytoplasm. r_0232_1_fwd_complex_formation, no gene assigned.
- KLMA 40526 folding -> r 0232 1 rvs complex in the cytoplasm. r_0232_1_rvs_complex_formation, no gene assigned.
- KLMA 70219 folding -> r 0232 2 fwd complex in the cytoplasm. r_0232_2_fwd_complex_formation, no gene assigned.
- KLMA 70219 folding -> r 0232 2 rvs complex in the cytoplasm. r_0232_2_rvs_complex_formation, no gene assigned.
- KLMA 40526 folding -> r 0233 1 fwd complex in the cytoplasm. r_0233_1_fwd_complex_formation, no gene assigned.
- KLMA 40526 folding -> r 0233 1 rvs complex in the cytoplasm. r_0233_1_rvs_complex_formation, no gene assigned.
- KLMA 70219 folding -> r 0233 2 fwd complex in the cytoplasm. r_0233_2_fwd_complex_formation, no gene assigned.
- KLMA 70219 folding -> r 0233 2 rvs complex in the cytoplasm. r_0233_2_rvs_complex_formation, no gene assigned.
- KLMA 40526 folding -> r 0234 1 fwd complex in the cytoplasm. r_0234_1_fwd_complex_formation, no gene assigned.
- KLMA 40526 folding -> r 0234 1 rvs complex in the cytoplasm. r_0234_1_rvs_complex_formation, no gene assigned.
- KLMA 70219 folding -> r 0234 2 fwd complex in the cytoplasm. r_0234_2_fwd_complex_formation, no gene assigned.
- KLMA 70219 folding -> r 0234 2 rvs complex in the cytoplasm. r_0234_2_rvs_complex_formation, no gene assigned.
- KLMA 40526 folding -> r 0235 1 fwd complex in the cytoplasm. r_0235_1_fwd_complex_formation, no gene assigned.
- KLMA 40526 folding -> r 0235 1 rvs complex in the cytoplasm. r_0235_1_rvs_complex_formation, no gene assigned.
- KLMA 70219 folding -> r 0235 2 fwd complex in the cytoplasm. r_0235_2_fwd_complex_formation, no gene assigned.
- KLMA 70219 folding -> r 0235 2 rvs complex in the cytoplasm. r_0235_2_rvs_complex_formation, no gene assigned.
- KLMA 40526 folding -> r 0238 2 complex in the cytoplasm. r_0238_2_complex_formation, no gene assigned.
- KLMA 70219 folding -> r 0238 3 complex in the cytoplasm. r_0238_3_complex_formation, no gene assigned.
- KLMA 40526 folding -> r 0239 1 fwd complex in the cytoplasm. r_0239_1_fwd_complex_formation, no gene assigned.
- KLMA 40526 folding -> r 0239 1 rvs complex in the cytoplasm. r_0239_1_rvs_complex_formation, no gene assigned.
- KLMA 70219 folding -> r 0239 2 fwd complex in the cytoplasm. r_0239_2_fwd_complex_formation, no gene assigned.
- KLMA 70219 folding -> r 0239 2 rvs complex in the cytoplasm. r_0239_2_rvs_complex_formation, no gene assigned.
- KLMA 40526 folding -> r 0240 1 fwd complex in the cytoplasm. r_0240_1_fwd_complex_formation, no gene assigned.
- KLMA 40526 folding -> r 0240 1 rvs complex in the cytoplasm. r_0240_1_rvs_complex_formation, no gene assigned.
- KLMA 70219 folding -> r 0240 2 fwd complex in the cytoplasm. r_0240_2_fwd_complex_formation, no gene assigned.
- KLMA 70219 folding -> r 0240 2 rvs complex in the cytoplasm. r_0240_2_rvs_complex_formation, no gene assigned.
- KLMA 40526 folding -> r 0243 2 complex in the cytoplasm. r_0243_2_complex_formation, no gene assigned.
- KLMA 70219 folding -> r 0243 3 complex in the cytoplasm. r_0243_3_complex_formation, no gene assigned.
- KLMA 40526 folding -> r 0244 1 fwd complex in the cytoplasm. r_0244_1_fwd_complex_formation, no gene assigned.
- KLMA 40526 folding -> r 0244 1 rvs complex in the cytoplasm. r_0244_1_rvs_complex_formation, no gene assigned.
- KLMA 70219 folding -> r 0244 2 fwd complex in the cytoplasm. r_0244_2_fwd_complex_formation, no gene assigned.
- KLMA 70219 folding -> r 0244 2 rvs complex in the cytoplasm. r_0244_2_rvs_complex_formation, no gene assigned.
- KLMA 40526 folding -> r 0245 1 fwd complex in the cytoplasm. r_0245_1_fwd_complex_formation, no gene assigned.
- KLMA 40526 folding -> r 0245 1 rvs complex in the cytoplasm. r_0245_1_rvs_complex_formation, no gene assigned.
- KLMA 70219 folding -> r 0245 2 fwd complex in the cytoplasm. r_0245_2_fwd_complex_formation, no gene assigned.
- KLMA 70219 folding -> r 0245 2 rvs complex in the cytoplasm. r_0245_2_rvs_complex_formation, no gene assigned.
- KLMA 40526 folding -> r 0248 2 complex in the cytoplasm. r_0248_2_complex_formation, no gene assigned.
- KLMA 70219 folding -> r 0248 3 complex in the cytoplasm. r_0248_3_complex_formation, no gene assigned.
- KLMA 40526 folding -> r 0249 1 fwd complex in the cytoplasm. r_0249_1_fwd_complex_formation, no gene assigned.
- KLMA 40526 folding -> r 0249 1 rvs complex in the cytoplasm. r_0249_1_rvs_complex_formation, no gene assigned.
- KLMA 70219 folding -> r 0249 2 fwd complex in the cytoplasm. r_0249_2_fwd_complex_formation, no gene assigned.
- KLMA 70219 folding -> r 0249 2 rvs complex in the cytoplasm. r_0249_2_rvs_complex_formation, no gene assigned.
- KLMA 40526 folding -> r 0250 1 fwd complex in the cytoplasm. r_0250_1_fwd_complex_formation, no gene assigned.
- KLMA 40526 folding -> r 0250 1 rvs complex in the cytoplasm. r_0250_1_rvs_complex_formation, no gene assigned.
- KLMA 70219 folding -> r 0250 2 fwd complex in the cytoplasm. r_0250_2_fwd_complex_formation, no gene assigned.
- KLMA 70219 folding -> r 0250 2 rvs complex in the cytoplasm. r_0250_2_rvs_complex_formation, no gene assigned.
- KLMA 40526 folding -> r 0251 1 fwd complex in the cytoplasm. r_0251_1_fwd_complex_formation, no gene assigned.
- KLMA 40526 folding -> r 0251 1 rvs complex in the cytoplasm. r_0251_1_rvs_complex_formation, no gene assigned.
- KLMA 70219 folding -> r 0251 2 fwd complex in the cytoplasm. r_0251_2_fwd_complex_formation, no gene assigned.
- KLMA 70219 folding -> r 0251 2 rvs complex in the cytoplasm. r_0251_2_rvs_complex_formation, no gene assigned.
- KLMA 40526 folding -> r 0252 1 fwd complex in the cytoplasm. r_0252_1_fwd_complex_formation, no gene assigned.
- KLMA 40526 folding -> r 0252 1 rvs complex in the cytoplasm. r_0252_1_rvs_complex_formation, no gene assigned.
- KLMA 70219 folding -> r 0252 2 fwd complex in the cytoplasm. r_0252_2_fwd_complex_formation, no gene assigned.
- KLMA 70219 folding -> r 0252 2 rvs complex in the cytoplasm. r_0252_2_rvs_complex_formation, no gene assigned.
- KLMA 40526 folding -> r 0255 2 complex in the cytoplasm. r_0255_2_complex_formation, no gene assigned.
- KLMA 70219 folding -> r 0255 3 complex in the cytoplasm. r_0255_3_complex_formation, no gene assigned.
- KLMA 40526 folding -> r 0256 1 fwd complex in the cytoplasm. r_0256_1_fwd_complex_formation, no gene assigned.
- KLMA 40526 folding -> r 0256 1 rvs complex in the cytoplasm. r_0256_1_rvs_complex_formation, no gene assigned.
- KLMA 70219 folding -> r 0256 2 fwd complex in the cytoplasm. r_0256_2_fwd_complex_formation, no gene assigned.
- KLMA 70219 folding -> r 0256 2 rvs complex in the cytoplasm. r_0256_2_rvs_complex_formation, no gene assigned.
- KLMA 40526 folding -> r 0257 1 fwd complex in the cytoplasm. r_0257_1_fwd_complex_formation, no gene assigned.
- KLMA 40526 folding -> r 0257 1 rvs complex in the cytoplasm. r_0257_1_rvs_complex_formation, no gene assigned.
- KLMA 70219 folding -> r 0257 2 fwd complex in the cytoplasm. r_0257_2_fwd_complex_formation, no gene assigned.
- KLMA 70219 folding -> r 0257 2 rvs complex in the cytoplasm. r_0257_2_rvs_complex_formation, no gene assigned.
- KLMA 70219 folding -> r 0260 2 complex in the cytoplasm. r_0260_2_complex_formation, no gene assigned.
- KLMA 70219 folding -> r 0261 complex in the cytoplasm. r_0261_complex_formation, no gene assigned.
- KLMA 40526 folding -> r 0263 complex in the cytoplasm. r_0263_complex_formation, no gene assigned.
- KLMA 40526 folding -> r 0264 complex in the cytoplasm. r_0264_complex_formation, no gene assigned.
- KLMA 40090 folding -> r 0265 complex in the cytoplasm. r_0265_complex_formation, no gene assigned.
- KLMA 40526 folding -> r 0266 fwd complex in the cytoplasm. r_0266_fwd_complex_formation, no gene assigned.
- KLMA 40526 folding -> r 0266 rvs complex in the cytoplasm. r_0266_rvs_complex_formation, no gene assigned.
- KLMA 40526 folding -> r 0268 complex in the cytoplasm. r_0268_complex_formation, no gene assigned.
- KLMA 40526 folding -> r 0269 complex in the cytoplasm. r_0269_complex_formation, no gene assigned.
- KLMA 40526 folding -> r 0270 complex in the cytoplasm. r_0270_complex_formation, no gene assigned.
- KLMA 40526 folding -> r 0271 complex in the cytoplasm. r_0271_complex_formation, no gene assigned.
- KLMA 20220 folding -> r 0272 fwd complex in the cytoplasm. r_0272_fwd_complex_formation, no gene assigned.
- KLMA 20220 folding -> r 0272 rvs complex in the cytoplasm. r_0272_rvs_complex_formation, no gene assigned.
- KLMA 20220 folding -> r 0276 fwd complex in the cytoplasm. r_0276_fwd_complex_formation, no gene assigned.
- KLMA 20220 folding -> r 0276 rvs complex in the cytoplasm. r_0276_rvs_complex_formation, no gene assigned.
- KLMA 20220 folding -> r 0277 fwd complex in the cytoplasm. r_0277_fwd_complex_formation, no gene assigned.
- KLMA 20220 folding -> r 0277 rvs complex in the cytoplasm. r_0277_rvs_complex_formation, no gene assigned.
- KLMA 60445 folding -> r 0311 complex in the cytoplasm. r_0311_complex_formation, no gene assigned.
- KLMA 30341 folding -> r 0317 complex in the cytoplasm. r_0317_complex_formation, no gene assigned.
- KLMA 30671 folding -> r 0318 complex in the cytoplasm. r_0318_complex_formation, no gene assigned.
- KLMA 40026 folding -> r 0322 complex in the cytoplasm. r_0322_complex_formation, no gene assigned.
- KLMA 40163 folding -> r 0323 complex in the cytoplasm. r_0323_complex_formation, no gene assigned.
- KLMA 60006 folding -> r 0335 1 fwd complex in the cytoplasm. r_0335_1_fwd_complex_formation, no gene assigned.
- KLMA 60006 folding -> r 0335 1 rvs complex in the cytoplasm. r_0335_1_rvs_complex_formation, no gene assigned.
- KLMA 80180 folding -> r 0335 2 fwd complex in the cytoplasm. r_0335_2_fwd_complex_formation, no gene assigned.
- KLMA 80180 folding -> r 0335 2 rvs complex in the cytoplasm. r_0335_2_rvs_complex_formation, no gene assigned.
- KLMA 30577 folding -> r 0336 1 fwd complex in the cytoplasm. r_0336_1_fwd_complex_formation, no gene assigned.
- KLMA 30577 folding -> r 0336 1 rvs complex in the cytoplasm. r_0336_1_rvs_complex_formation, no gene assigned.
- KLMA 10683 folding -> r 0336 2 fwd complex in the cytoplasm. r_0336_2_fwd_complex_formation, no gene assigned.
- KLMA 10683 folding -> r 0336 2 rvs complex in the cytoplasm. r_0336_2_rvs_complex_formation, no gene assigned.
- KLMA 20619 folding -> r 0336 3 fwd complex in the cytoplasm. r_0336_3_fwd_complex_formation, no gene assigned.
- KLMA 20619 folding -> r 0336 3 rvs complex in the cytoplasm. r_0336_3_rvs_complex_formation, no gene assigned.
- KLMA 30016 folding -> r 0336 4 fwd complex in the cytoplasm. r_0336_4_fwd_complex_formation, no gene assigned.
- KLMA 30016 folding -> r 0336 4 rvs complex in the cytoplasm. r_0336_4_rvs_complex_formation, no gene assigned.
- KLMA 70183 folding -> r 0340 complex in the cytoplasm. r_0340_complex_formation, no gene assigned.
- KLMA 80412 folding -> r 0341 complex in the cytoplasm. r_0341_complex_formation, no gene assigned.
- KLMA 50161 folding -> r 0343 complex in the cytoplasm. r_0343_complex_formation, no gene assigned.
- KLMA 20619 folding -> r 0344 1 fwd complex in the cytoplasm. r_0344_1_fwd_complex_formation, no gene assigned.
- KLMA 20619 folding -> r 0344 1 rvs complex in the cytoplasm. r_0344_1_rvs_complex_formation, no gene assigned.
- KLMA 30016 folding -> r 0344 2 fwd complex in the cytoplasm. r_0344_2_fwd_complex_formation, no gene assigned.
- KLMA 30016 folding -> r 0344 2 rvs complex in the cytoplasm. r_0344_2_rvs_complex_formation, no gene assigned.
- KLMA 40102 folding -> r 0345 1 complex in the cytoplasm. r_0345_1_complex_formation, no gene assigned.
- KLMA 40220 folding -> r 0345 2 complex in the cytoplasm. r_0345_2_complex_formation, no gene assigned.
- KLMA 80306 folding -> r 0345 3 complex in the cytoplasm. r_0345_3_complex_formation, no gene assigned.
- KLMA 80339 folding -> r 0345 5 complex in the cytoplasm. r_0345_5_complex_formation, no gene assigned.
- KLMA 60425 folding -> r 0345 6 complex in the cytoplasm. r_0345_6_complex_formation, no gene assigned.
- KLMA 50217 folding -> r 0346 complex in the cytoplasm. r_0346_complex_formation, no gene assigned.
- KLMA 60451 folding -> r 0348 2 complex in the cytoplasm. r_0348_2_complex_formation, no gene assigned.
- KLMA 60413 folding -> r 0349 2 complex in the cytoplasm. r_0349_2_complex_formation, no gene assigned.
- KLMA 60415 folding -> r 0349 3 complex in the cytoplasm. r_0349_3_complex_formation, no gene assigned.
- KLMA 60413 folding -> r 0351 2 complex in the cytoplasm. r_0351_2_complex_formation, no gene assigned.
- KLMA 60415 folding -> r 0351 3 complex in the cytoplasm. r_0351_3_complex_formation, no gene assigned.
- KLMA 50492 folding -> r 0358 complex in the cytoplasm. r_0358_complex_formation, no gene assigned.
- KLMA 50022 folding -> r 0359 1 complex in the cytoplasm. r_0359_1_complex_formation, no gene assigned.
- KLMA 40231 folding -> r 0360 complex in the cytoplasm. r_0360_complex_formation, no gene assigned.
- KLMA 50492 folding -> r 0364 complex in the cytoplasm. r_0364_complex_formation, no gene assigned.
- KLMA 50022 folding -> r 0365 1 fwd complex in the cytoplasm. r_0365_1_fwd_complex_formation, no gene assigned.
- KLMA 50022 folding -> r 0365 1 rvs complex in the cytoplasm. r_0365_1_rvs_complex_formation, no gene assigned.
- KLMA 40044 folding -> r 0371 complex in the cytoplasm. r_0371_complex_formation, no gene assigned.
- KLMA 40231 folding -> r 0372 complex in the cytoplasm. r_0372_complex_formation, no gene assigned.
- KLMA 40194 folding -> r 0396 complex in the cytoplasm. r_0396_complex_formation, no gene assigned.
- KLMA 40194 folding -> r 0397 complex in the cytoplasm. r_0397_complex_formation, no gene assigned.
- KLMA 30009 folding -> r 0399 complex in the cytoplasm. r_0399_complex_formation, no gene assigned.
- KLMA 60006 folding -> r 0400 1 complex in the cytoplasm. r_0400_1_complex_formation, no gene assigned.
- KLMA 80180 folding -> r 0400 2 complex in the cytoplasm. r_0400_2_complex_formation, no gene assigned.
- KLMA 20679 folding -> r 0404 4 complex in the cytoplasm. r_0404_4_complex_formation, no gene assigned.
- KLMA 20679 folding -> r 0405 3 complex in the cytoplasm. r_0405_3_complex_formation, no gene assigned.
- KLMA 20679 folding -> r 0406 3 complex in the cytoplasm. r_0406_3_complex_formation, no gene assigned.
- KLMA 10783 folding -> r 0410 complex in the cytoplasm. r_0410_complex_formation, no gene assigned.
- KLMA 10783 folding -> r 0411 complex in the cytoplasm. r_0411_complex_formation, no gene assigned.
- KLMA 80149 folding -> r 0412 fwd complex in the cytoplasm. r_0412_fwd_complex_formation, no gene assigned.
- KLMA 80149 folding -> r 0412 rvs complex in the cytoplasm. r_0412_rvs_complex_formation, no gene assigned.
- KLMA 80149 folding -> r 0413 fwd complex in the cytoplasm. r_0413_fwd_complex_formation, no gene assigned.
- KLMA 80149 folding -> r 0413 rvs complex in the cytoplasm. r_0413_rvs_complex_formation, no gene assigned.
- KLMA 10673 folding -> r 0414 1 complex in the cytoplasm. r_0414_1_complex_formation, no gene assigned.
- KLMA 20407 folding -> r 0414 2 complex in the cytoplasm. r_0414_2_complex_formation, no gene assigned.
- KLMA 10673 folding -> r 0415 1 complex in the cytoplasm. r_0415_1_complex_formation, no gene assigned.
- KLMA 20407 folding -> r 0415 2 complex in the cytoplasm. r_0415_2_complex_formation, no gene assigned.
- KLMA 50113 folding -> r 0440 5 complex in the cytoplasm. r_0440_5_complex_formation, no gene assigned.
- KLMA 50113 folding -> r 0441 2 complex in the cytoplasm. r_0441_2_complex_formation, no gene assigned.
- KLMA 60219 folding -> r 0442 complex in the cytoplasm. r_0442_complex_formation, no gene assigned.
- KLMA 30227 folding -> r 0443 complex in the cytoplasm. r_0443_complex_formation, no gene assigned.
- KLMA 20165 folding -> r 0446 1 complex in the cytoplasm. r_0446_1_complex_formation, no gene assigned.
- KLMA 70014 folding -> r 0447 complex in the cytoplasm. r_0447_complex_formation, no gene assigned.
- KLMA 30643 folding -> r 0448 1 complex in the cytoplasm. r_0448_1_complex_formation, no gene assigned.
- KLMA 60427 folding -> r 0449 1 complex in the cytoplasm. r_0449_1_complex_formation, no gene assigned.
- KLMA 60464 folding -> r 0449 2 complex in the cytoplasm. r_0449_2_complex_formation, no gene assigned.
- KLMA 40587 folding -> r 0450 1 complex in the cytoplasm. r_0450_1_complex_formation, no gene assigned.
- KLMA 40502 folding -> r 0450 3 complex in the cytoplasm. r_0450_3_complex_formation, no gene assigned.
- KLMA 60406 folding -> r 0451 1 complex in the cytoplasm. r_0451_1_complex_formation, no gene assigned.
- KLMA 30588 folding -> r 0451 2 complex in the cytoplasm. r_0451_2_complex_formation, no gene assigned.
- KLMA 10663 folding -> r 0453 fwd complex in the cytoplasm. r_0453_fwd_complex_formation, no gene assigned.
- KLMA 10663 folding -> r 0453 rvs complex in the cytoplasm. r_0453_rvs_complex_formation, no gene assigned.
- KLMA 40571 folding -> r 0454 complex in the cytoplasm. r_0454_complex_formation, no gene assigned.
- KLMA 20110 folding -> r 0455 1 complex in the cytoplasm. r_0455_1_complex_formation, no gene assigned.
- KLMA 40556 folding -> r 0455 7 complex in the cytoplasm. r_0455_7_complex_formation, no gene assigned.
- KLMA 30071 folding -> r 0455 8 complex in the cytoplasm. r_0455_8_complex_formation, no gene assigned.
- KLMA 30042 folding -> r 0456 2 complex in the cytoplasm. r_0456_2_complex_formation, no gene assigned.
- KLMA 60219 folding -> r 0457 complex in the cytoplasm. r_0457_complex_formation, no gene assigned.
- KLMA 30227 folding -> r 0458 complex in the cytoplasm. r_0458_complex_formation, no gene assigned.
- KLMA 10818 folding -> r 0459 complex in the cytoplasm. r_0459_complex_formation, no gene assigned.
- KLMA 30070 folding -> r 0461 complex in the cytoplasm. r_0461_complex_formation, no gene assigned.
- KLMA 80061 folding -> r 0462 complex in the cytoplasm. r_0462_complex_formation, no gene assigned.
- KLMA 30042 folding -> r 0464 2 complex in the cytoplasm. r_0464_2_complex_formation, no gene assigned.